1313.14091 (emmamglass/ProbioticsAndWomensHealth): Pentose and glucuronate interconversions
Organism: an organism or community that the file does not name
8 reactions and 8 genes.
The model file names no subsystems; reactions are grouped by the subsystem or pathway that their identifiers have in BiGG, VMH, KEGG or MetaCyc, so a group may be only a fragment of its pathway.
Gene identifiers with a prefix, such as spv:SPH_2186, appear to be sequence matches in KEGG and can belong to other species.

1. L-ribulose-5-phosphate 4-epimerase, EC 5.1.3.4
   L-ribulose-5-phosphate ⇌ D-Xylulose5-phosphate  (cytosol)
   Genes: spv:SPH_2186

2. 2-Dehydro-3-deoxy-D-gluconate:NAD+ 5-oxidoreductase, EC 1.1.1.125, 1.1.1.127
   2-keto-3-deoxygluconate + NAD ⇌ 2,5-Diketo-3-deoxy-D-gluconate + NADH + H+  (cytosol)
   Genes: cate:C2869_03890

3. Ribulose Phosphate 3 Epimerase, EC 5.-.-.-, 5.1.3.1, 5.1.3.22
   L-ribulose-5-phosphate ⇌ L-Xylulose 5-phosphate  (cytosol)
   Genes: spx:SPG_1948

4. Atp:L-Xylulose 1-Phosphotransferase, EC 2.7.1.5
   L-Lyxulose + ATP ⇌ L-Xylulose 1-phosphate + ADP + H+  (cytosol)
   Genes: spv:SPH_2361

5. 3-dehydro-L-gulonate-6-phosphate carboxy-lyase, EC 4.1.1.85
   3-keto-L-gulonate-6-phosphate + H+ → CO2 + L-Xylulose 5-phosphate  (cytosol)
   Genes: spx:SPG_1949

6. D-Ribitol-5-phosphate:NADP+ 2-oxidoreductase, EC 1.1.1.137, 1.1.1.405
   Ribitol 5-phosphate + NADP ⇌ NADPH + H+ + D-Ribulose5-phosphate  (cytosol)
   Genes: sjj:SPJ_1184

7. GALU, EC 2.7.7.9
   UTP + Glucose-1-phosphate ⇌ PPi + UDP-glucose  (cytosol)
   Genes: sjj:SPJ_2113

8. CTP:D-ribitol-5-phosphate cytidylyltransferase, EC 2.7.7.40
   CTP + Ribitol 5-phosphate ⇌ CDP-ribitol + PPi  (cytosol)
   Genes: spv:SPH_1387